Arnold2014_WT_Cntl_Loopless_Rmin (HAHerrmann/FluxSamplingCol0Fum2): Calvin-Benson cycle
Organism: Arabidopsis thaliana
5 reactions and 19 genes.

1. SBP aldolase (SBPA_h), EC 4.1.2.13
   Erythrose 4-phosphate + Dihydroxyacetone phosphate => Sedoheptulose 1,7-bisphosphate  (chloroplast)
   Genes: 4*(PDE345 or FBA5 or FBA8 or FBA2 or FBA4 or FBA1)

2. SBPase_h, EC 3.1.3.37
   Sedoheptulose 1,7-bisphosphate + H2O, water => Orthophosphate + Sedoheptulose 7-phosphate  (chloroplast)
   Genes: 2*(SBPASE)

3. Ru5P kinase (Ru5PK_h), EC 2.7.1.19
   Adenosine triphosphate + Ribulose 5-phosphate => Ribulose 1,5-bisphosphate + Adenosine diphosphate + H+, proton  (chloroplast)
   Genes: 2*(PRK)

4. GAP dehydrogenase (GAPDH1_h), EC 1.2.1.13
   3-Phospho-D-glyceroyl phosphate + Nicotinamide adenine dinucleotide phosphate - reduced + H+, proton => Nicotinamide adenine dinucleotide phosphate + Glyceraldehyde 3-phosphate + Orthophosphate  (chloroplast)
   Genes: 4*(GAPA or GAPA-2) or (2*(GAPA or GAPA-2) and 2*(GAPB))
   Evidence: PMID 20516587

5. RuBisCO (RBC_h), EC 4.1.1.39
   CO2, carbon dioxide + Ribulose 1,5-bisphosphate + H2O, water => 2 3-Phosphoglycerate + 2 H+, proton  (chloroplast)
   Genes: 8*(rbcL) and 8*(RBCS1B or RBCS2B or RBCS1A or RBCS3B)